One subsystem of Fusobacterium nucleatum subsp. nucleatum ATCC 25586 SEED model (ModelSEED/ProjectNotebooks), a genome-scale metabolic model of Fusobacterium nucleatum subsp. nucleatum ATCC 25586: 4 reactions and 4 genes.

reaction | equation | compartment | EC | gene rule | PMID
6-Carboxyhexanoyl-CoA:L-alanine C-carboxyhexanoyltransferase | L-Alanine + H+ + Pimeloyl-CoA → CoA + CO2 + 8-Amino-7-oxononanoate | cytosol | 2.3.1.47 | peg.1425 | -
S-Adenosyl-L-methionine:8-amino-7-oxononanoate aminotransferase | S-Adenosyl-L-methionine + 8-Amino-7-oxononanoate ⇌ 7-8-Diaminononanoate + S-Adenosyl-4-methylthio-2-oxobutanoate | cytosol | 2.6.1.62 | peg.1578 | -
7,8-Diaminononanoate:carbon-dioxide cyclo-ligase | ATP + CO2 + 7-8-Diaminononanoate → ADP + Phosphate + 3 H+ + Dethiobiotin | cytosol | 6.3.3.3 | peg.1577 | -
Biotin:CoA ligase (AMP-forming) | PPi + Biotinyl-5-AMP → ATP + H+ + BIOT | cytosol | 6.2.1.11 | peg.400 | -

Genes: peg.1577, peg.1578, peg.1425, peg.400

Subsystem: Biotin biosynthesis